Pathway: Protein export - Shewanella sp. MR-7
KEGG pathway shm03060
Organism: Shewanella sp. MR-7 (Prokaryotes > Bacteria > other Gammaproteobacteria > Shewanella)
The steps and any description are KEGG's general ones. This genome's genes are matched to them by orthology.
Only part of this genome's gene assignments is listed here.
Class: Genetic Information Processing > Folding, sorting and degradation

[Genes]
  ffs (Shewmr7_R0114): signal recognition particle 4.5S RNA [K01983]
  Shewmr7_0394: protein translocase subunit secA [K03070; EC 7.4.2.8]
  Shewmr7_0045: protein translocase subunit secB [K03071]
  Shewmr7_1546: signal peptidase I. Serine peptidase. MEROPS family S26A [K03100; EC 3.4.21.89]
  Shewmr7_2931: signal peptidase I. Serine peptidase. MEROPS family S26A [K03100; EC 3.4.21.89]
  Shewmr7_3038: signal peptidase II. Aspartic peptidase. MEROPS family A08 [K03101; EC 3.4.23.36]
  Shewmr7_2921: signal recognition particle subunit FFH/SRP54 (srp54) [K03106; EC 3.6.5.4]
  Shewmr7_4032: protein translocase subunit yidC [K03217]
